One subsystem of Latilactobacillus_curvatus_ELA204100_testmultiplegenomes (TheMEMOLab/SalmonMicrobialGenomeAtlas_SMGA), a genome-scale metabolic model of Latilactobacillus curvatus: 46 reactions and 32 genes.

- N-acetylmuramate 6-phosphate + H2O -> N-acetyl-D-glucosamine 6-phosphate(2-) + D-lactate in the cytosol. N-acetylmuramate 6-phosphate hydrolase (EC 4.2.1.126), encoded by Latilactobacillus_curvatus_ELA204100__testmultiplegenomes.RAST.CDS.1311.
- N-Acetyl-D-glucosamine(anhydrous)N-Acetylmuramyl-tripeptide + H2O -> L-alanine-D-glutamate-meso-2,6-diaminoheptanedioate + N-Acetyl-D-glucosamine(anhydrous)N-Acetylmuramic acid in the cytosol. N-Acetyl-D-glucosamine(anhydrous)N-Acetylmuramyl-tripeptide amidase, encoded by Latilactobacillus_curvatus_ELA204100__testmultiplegenomes.RAST.CDS.523 or Latilactobacillus_curvatus_ELA204100__testmultiplegenomes.RAST.CDS.8.
- 1,6-anhydrous-N-Acetylmuramyl-tripeptide + H2O -> L-alanine-D-glutamate-meso-2,6-diaminoheptanedioate + 1,6-anhydrous-N-Acetylmuramate in the cytosol. anhydrous-N-Acetylmuramyl-tripeptide amidase, encoded by Latilactobacillus_curvatus_ELA204100__testmultiplegenomes.RAST.CDS.523 or Latilactobacillus_curvatus_ELA204100__testmultiplegenomes.RAST.CDS.8.
- 1,6-anhydrous-N-Acetylmuramyl-tetrapeptide + H2O -> L-alanine-D-glutamate-meso-2,6-diaminoheptanedioate-D-alanine + 1,6-anhydrous-N-Acetylmuramate in the cytosol. anhydrous-N-Acetylmuramyl-tetrapeptide amidase, encoded by Latilactobacillus_curvatus_ELA204100__testmultiplegenomes.RAST.CDS.8 or Latilactobacillus_curvatus_ELA204100__testmultiplegenomes.RAST.CDS.523.
- Acetyl-CoA + D-Glucosamine 1-phosphate -> N-Acetyl-D-glucosamine 1-phosphate + CoA + H+ in the cytosol. glucosamine-1-phosphate N-acetyltransferase (EC 2.3.1.157, 2.3.1.4), encoded by Latilactobacillus_curvatus_ELA204100__testmultiplegenomes.RAST.CDS.1905 and Latilactobacillus_curvatus_ELA204100__testmultiplegenomes.RAST.CDS.1905.
- ATP + Ammonium + Undecaprenyl-diphospho-N-acetylmuramoyl-(N-acetylglucosamine)-L-alanyl-D-glutamyl-L-lysyl-D-alanyl-D-alanine -> ADP + H+ + phosphate + Undecaprenyl-diphospho-N-acetylmuramoyl-(N-acetylglucosamine)-L-alanyl-D-glutaminyl-L-lysyl-D-alanyl-D-alanine in the cytosol. glutamine synthetase (uaaAgld) (EC 6.3.1.2), encoded by Latilactobacillus_curvatus_ELA204100__testmultiplegenomes.RAST.CDS.270.
- H2O + two disacharide linked murein units, pentapeptide crosslinked tetrapeptide (A2pm->D-ala) (middle of chain) <-> D-alanine + two disacharide linked murein units, tetrapeptide corsslinked tetrapeptide (A2pm->D-ala) (middle of chain) in the cytosol. murein D,D-carboxypeptidase (murein5px4p) (periplasm), encoded by Latilactobacillus_curvatus_ELA204100__testmultiplegenomes.RAST.CDS.1904 or Latilactobacillus_curvatus_ELA204100__testmultiplegenomes.RAST.CDS.1221.
- 45 D-alanine + 45 ATP + Prenol-45n teichoic acid -> 45 AMP + 45 H2O + 45 Diphosphate + Prenol-45n teichoic acid-alanine substituted in the cytosol. D-alanine-polyphosphoribitol ligase, encoded by Latilactobacillus_curvatus_ELA204100__testmultiplegenomes.RAST.CDS.1130 and Latilactobacillus_curvatus_ELA204100__testmultiplegenomes.RAST.CDS.1132 and Latilactobacillus_curvatus_ELA204100__testmultiplegenomes.RAST.CDS.1131 and Latilactobacillus_curvatus_ELA204100__testmultiplegenomes.RAST.CDS.1133.
- H2O + two linked disacharide pentapeptide and tetrapeptide murein units (uncrosslinked, middle of chain) <-> D-alanine + two linked disacharide tetrapeptide murein units (uncrosslinked, middle of chain) in the cytosol. murein D,D-carboxypeptidase (murein5p4p) (periplasm), encoded by Latilactobacillus_curvatus_ELA204100__testmultiplegenomes.RAST.CDS.1904 or Latilactobacillus_curvatus_ELA204100__testmultiplegenomes.RAST.CDS.1221.
- 24 D-alanine + 24 ATP + Myristoyllipoteichoic acid (n=24), linked, unsubstituted -> 24 AMP + 24 H2O + Myristoyllipoteichoic acid (n=24), linked, D-alanine substituted + 24 Diphosphate in the cytosol. Myristoyl-lipoteichoic acid synthesis n=24 unlinked D-alanine substituted, encoded by Latilactobacillus_curvatus_ELA204100__testmultiplegenomes.RAST.CDS.1130.
- 24 D-alanine + 24 ATP + Palmitoyllipoteichoic acid (n=24), linked, unsubstituted -> 24 AMP + 24 H2O + Palmitoyllipoteichoic acid (n=24), linked, D-alanine substituted + 24 Diphosphate in the cytosol. Palmitoyl-lipoteichoic acid synthesis n=24 unlinked D-alanine substituted, encoded by Latilactobacillus_curvatus_ELA204100__testmultiplegenomes.RAST.CDS.1130.
- 24 D-alanine + 24 ATP + Stearoyllipoteichoic acid (n=24), linked, unsubstituted -> 24 AMP + 24 H2O + 24 Diphosphate + Stearoyllipoteichoic acid (n=24), linked, D-alanine substituted in the cytosol. Stearoyl-lipoteichoic acid synthesis n=24 unlinked D-alanine substituted, encoded by Latilactobacillus_curvatus_ELA204100__testmultiplegenomes.RAST.CDS.1130.
- Anteisopentadecanoyllipoteichoic acid (n=24), linked, unsubstituted + 24 D-alanine + 24 ATP -> Anteisopentadecanoyllipoteichoic acid (n=24), linked, D-alanine substituted + 24 AMP + 24 H2O + 24 Diphosphate in the cytosol. Anteisopentadecanoyl-lipoteichoic acid synthesis n=24 unlinked D-alanine substituted, encoded by Latilactobacillus_curvatus_ELA204100__testmultiplegenomes.RAST.CDS.1130.
- Anteisoheptadecanoyllipoteichoic acid (n=24), linked, unsubstituted + 24 D-alanine + 24 ATP -> Anteisoheptadecanoyllipoteichoic acid (n=24), linked, D-alanine substituted + 24 AMP + 24 H2O + 24 Diphosphate in the cytosol. Anteisoheptadecanoyl-lipoteichoic acid synthesis n=24 unlinked D-alanine substituted, encoded by Latilactobacillus_curvatus_ELA204100__testmultiplegenomes.RAST.CDS.1130.
- 24 D-alanine + 24 ATP + Isotetradecanoyllipoteichoic acid (n=24), linked, unsubstituted -> 24 AMP + 24 H2O + Isotetradecanoyllipoteichoic acid (n=24), linked, D-alanine substituted + 24 Diphosphate in the cytosol. Isotetradecanoyl-lipoteichoic acid synthesis n=24 unlinked D-alanine substituted, encoded by Latilactobacillus_curvatus_ELA204100__testmultiplegenomes.RAST.CDS.1130.
- 24 D-alanine + 24 ATP + Isopentadecanoyllipoteichoic acid (n=24), linked, unsubstituted -> 24 AMP + 24 H2O + Isopentadecanoyllipoteichoic acid (n=24), linked, D-alanine substituted + 24 Diphosphate in the cytosol. Isopentadecanoyl-lipoteichoic acid synthesis n=24 unlinked D-alanine substituted, encoded by Latilactobacillus_curvatus_ELA204100__testmultiplegenomes.RAST.CDS.1130.
- 24 D-alanine + 24 ATP + Isohexadecanoyllipoteichoic acid (n=24), linked, unsubstituted -> 24 AMP + 24 H2O + Isohexadecanoyllipoteichoic acid (n=24), linked, D-alanine substituted + 24 Diphosphate in the cytosol. Isohexadecanoyl-lipoteichoic acid synthesis n=24 unlinked D-alanine substituted, encoded by Latilactobacillus_curvatus_ELA204100__testmultiplegenomes.RAST.CDS.1130.
- 24 D-alanine + 24 ATP + Isoheptadecanoyllipoteichoic acid (n=24), linked, unsubstituted -> 24 AMP + 24 H2O + Isoheptadecanoyllipoteichoic acid (n=24), linked, D-alanine substituted + 24 Diphosphate in the cytosol. Isoheptadecanoyl-lipoteichoic acid synthesis n=24 unlinked D-alanine substituted, encoded by Latilactobacillus_curvatus_ELA204100__testmultiplegenomes.RAST.CDS.1130.
- H2O + three disacharide linked murein units (tetrapeptide crosslinked tetrapeptide (A2pm->D-ala) & tetrapeptide corsslinked tetrapepti... <Preview truncated at 128 characters> <-> three disacharide linked murein units (tetrapeptide crosslinked tetrapeptide (A2pm->D-ala), one uncrosslinked tetrapaptide) (mid... <Preview truncated at 128 characters> in the cytosol. murein D,D-endopeptidase (murein4px4px4p) (periplasm), encoded by Latilactobacillus_curvatus_ELA204100__testmultiplegenomes.RAST.CDS.1904 or Latilactobacillus_curvatus_ELA204100__testmultiplegenomes.RAST.CDS.1221.
- D-Glucosamine 1-phosphate <-> D-Glucosamine 6-phosphate in the cytosol. phosphoglucosamine mutase (EC 5.4.2.10), encoded by Latilactobacillus_curvatus_ELA204100__testmultiplegenomes.RAST.CDS.234 or Latilactobacillus_curvatus_ELA204100__testmultiplegenomes.RAST.CDS.1011.
- dTDP-4-dehydro-6-deoxy-alpha-D-glucose(2-) -> dTDP-4-dehydro-6-deoxy-L-mannose(2-) in the cytosol. DTDP-4-Dehydrorhamnose 3, 5-Epimerase (EC 5.1.3.13), encoded by Latilactobacillus_curvatus_ELA204100__testmultiplegenomes.RAST.CDS.1756 or Latilactobacillus_curvatus_ELA204100__testmultiplegenomes.RAST.CDS.19 or Latilactobacillus_curvatus_ELA204100__testmultiplegenomes.RAST.CDS.97.
- GDP-L-rhamnose + NADP+ <-> GDP-4-oxo-L-rhamnose + H+ + NADPH in the cytosol. dTDP-6-deoxy-L-mannose:NADP+ 4-oxidoreductase, encoded by Latilactobacillus_curvatus_ELA204100__testmultiplegenomes.RAST.CDS.1758 or Latilactobacillus_curvatus_ELA204100__testmultiplegenomes.RAST.CDS.23 or Latilactobacillus_curvatus_ELA204100__testmultiplegenomes.RAST.CDS.99.
- Myristoyllipoteichoic acid (n=24), linked, unsubstituted + 24 UDP-N-acetyl-alpha-D-glucosamine(2-) <-> 24 H+ + Myristoyllipoteichoic acid (n=24), linked, N-acetyl-D-glucosamine + 24 UDP in the cytosol. myristoyl-lipoteichoic acid synthesis (n=24), linked, N-acetylglucosamine substituted, encoded by Latilactobacillus_curvatus_ELA204100__testmultiplegenomes.RAST.CDS.1039.
- Palmitoyllipoteichoic acid (n=24), linked, unsubstituted + 24 UDP-N-acetyl-alpha-D-glucosamine(2-) <-> 24 H+ + Palmitoyllipoteichoic acid (n=24), linked, N-acetyl-D-glucosamine + 24 UDP in the cytosol. palmitoyl-lipoteichoic acid synthesis (n=24), linked, N-acetylglucosamine substituted, encoded by Latilactobacillus_curvatus_ELA204100__testmultiplegenomes.RAST.CDS.1039.
- Stearoyllipoteichoic acid (n=24), linked, unsubstituted + 24 UDP-N-acetyl-alpha-D-glucosamine(2-) <-> 24 H+ + Stearoyllipoteichoic acid (n=24), linked, N-acetyl-D-glucosamine + 24 UDP in the cytosol. stearoyl-lipoteichoic acid synthesis (n=24), linked, N-acetylglucosamine substituted, encoded by Latilactobacillus_curvatus_ELA204100__testmultiplegenomes.RAST.CDS.1039.
- Anteisopentadecanoyllipoteichoic acid (n=24), linked, unsubstituted + 24 UDP-N-acetyl-alpha-D-glucosamine(2-) <-> Anteisopentadecanoyllipoteichoic acid (n=24), linked, N-acetyl-D-glucosamine + 24 H+ + 24 UDP in the cytosol. anteisopentadecanoyl-lipoteichoic acid synthesis (n=24), linked, N-acetylglucosamine substituted, encoded by Latilactobacillus_curvatus_ELA204100__testmultiplegenomes.RAST.CDS.1039.
- Isotetradecanoyllipoteichoic acid (n=24), linked, unsubstituted + 24 UDP-N-acetyl-alpha-D-glucosamine(2-) <-> 24 H+ + Isotetradecanoyllipoteichoic acid (n=24), linked, N-acetyl-D-glucosamine + 24 UDP in the cytosol. isotetradecanoyl-lipoteichoic acid synthesis (n=24), linked, N-acetylglucosamine substituted, encoded by Latilactobacillus_curvatus_ELA204100__testmultiplegenomes.RAST.CDS.1039.
- Isopentadecanoyllipoteichoic acid (n=24), linked, unsubstituted + 24 UDP-N-acetyl-alpha-D-glucosamine(2-) <-> 24 H+ + Isopentadecanoyllipoteichoic acid (n=24), linked, N-acetyl-D-glucosamine + 24 UDP in the cytosol. isopentadecanoyl-lipoteichoic acid synthesis (n=24), linked, N-acetylglucosamine substituted, encoded by Latilactobacillus_curvatus_ELA204100__testmultiplegenomes.RAST.CDS.1039.
- Isohexadecanoyllipoteichoic acid (n=24), linked, unsubstituted + 24 UDP-N-acetyl-alpha-D-glucosamine(2-) <-> 24 H+ + Isohexadecanoyllipoteichoic acid (n=24), linked, N-acetyl-D-glucosamine + 24 UDP in the cytosol. isohexadecanoyl-lipoteichoic acid synthesis (n=24), linked, N-acetylglucosamine substituted, encoded by Latilactobacillus_curvatus_ELA204100__testmultiplegenomes.RAST.CDS.1039.
- D-Alanyl-D-alanine + ATP + UDP-N-acetylmuramoyl-L-alanyl-gamma-D-glutamyl-L-lysine <-> ADP + H+ + phosphate + UDP-N-acetylmuramoyl-L-alanyl-gamma-D-glutamyl-L-lysyl-D-alanyl-D-alanine in the cytosol. UDP-N-acetylmuramoyl-L-alanyl-D-glutamyl-L-lysine:alanyl-D-alanine, encoded by Latilactobacillus_curvatus_ELA204100__testmultiplegenomes.RAST.CDS.1932.
- UDP-N-acetylmuramoyl-L-alanyl-gamma-D-glutamyl-L-lysyl-D-alanyl-D-alanine + Undecaprenyl phosphate -> Undecaprenyl-diphospho-N-acetylmuramoyl-L-alanyl-gamma-D-glutamyl-L-lysyl-D-alanyl-D-alanine + UMP in the cytosol. phospho-N-acetylmuramoyl-pentapeptide-transferase (gamma-glutamate) (EC 2.7.8.13), encoded by Latilactobacillus_curvatus_ELA204100__testmultiplegenomes.RAST.CDS.830.
- Undecaprenyl-diphospho-N-acetylmuramoyl-L-alanyl-gamma-D-glutamyl-L-lysyl-D-alanyl-D-alanine + UDP-N-acetyl-alpha-D-glucosamine(2-) -> H+ + Undecaprenyl-diphospho-N-acetylmuramoyl-(N-acetylglucosamine)-L-alanyl-gamma-D-glutamyl-L-lysyl-D-alanyl-D-alanine + UDP in the cytosol. UDP-N-acetylglucosamine-N-acetylmuramyl-(pentapeptide)pyrophosphoryl-undecaprenol N-acetylglucosamine transferase (EC 2.4.1.227), encoded by Latilactobacillus_curvatus_ELA204100__testmultiplegenomes.RAST.CDS.828.
- ATP + Ammonium + Undecaprenyl-diphospho-N-acetylmuramoyl-(N-acetylglucosamine)-L-alanyl-gamma-D-glutamyl-L-lysyl-D-alanyl-D-alanine -> ADP + H+ + phosphate + Undecaprenyl-diphospho-N-acetylmuramoyl-(N-acetylglucosamine)-L-alanyl-D-isoglutaminyl-L-lysyl-D-alanyl-D-alanine in the cytosol. glutamine synthetase (uaaGgla) (EC 6.3.1.2, 6.3.5.-), encoded by Latilactobacillus_curvatus_ELA204100__testmultiplegenomes.RAST.CDS.270.
- H+ + NADPH + UDP-N-acetyl-3-O-(1-carboxyvinyl)-D-glucosamine -> NADP+ + UDP-N-acetylmuramate in the cytosol. UDP-N-acetylenolpyruvoylglucosamine reductase (EC 1.3.1.98), encoded by Latilactobacillus_curvatus_ELA204100__testmultiplegenomes.RAST.CDS.254.
- L-alanine + ATP + UDP-N-acetylmuramate -> ADP + H+ + phosphate + UDP-N-acetylmuramoyl-L-alanine in the cytosol. UDP-N-acetylmuramoyl-L-alanine synthetase (EC 6.3.2.8), encoded by Latilactobacillus_curvatus_ELA204100__testmultiplegenomes.RAST.CDS.941.
- ATP + D-Glutamate + UDP-N-acetylmuramoyl-L-alanine -> ADP + H+ + phosphate + UDP-N-acetylmuramoyl-L-alanyl-D-glutamate in the cytosol. UDP-N-acetylmuramoyl-L-alanyl-D-glutamate synthetase (EC 6.3.2.9), encoded by Latilactobacillus_curvatus_ELA204100__testmultiplegenomes.RAST.CDS.829.
- ATP + L-lysine + UDP-N-acetylmuramoyl-L-alanyl-D-glutamate <-> ADP + H+ + phosphate + UDP-N-acetylmuramoyl-L-alanyl-alpha-D-glutamyl-L-lysine in the cytosol. UDP-N-acetylmuramoyl-L-alanyl-D-glutamate:L-lysine ligase, encoded by Latilactobacillus_curvatus_ELA204100__testmultiplegenomes.RAST.CDS.1220.
- meso-2,6-Diaminoheptanedioate + ATP + UDP-N-acetylmuramoyl-L-alanyl-D-glutamate -> ADP + H+ + phosphate + UDP-N-acetylmuramoyl-L-alanyl-D-gamma-glutamyl-meso-2,6-diaminopimelate in the cytosol. UDP-N-acetylmuramoyl-L-alanyl-D-glutamyl-meso-2,6-diaminopimelate synthetase (EC 6.3.2.13), no gene assigned.
- D-Alanyl-D-alanine + ATP + UDP-N-acetylmuramoyl-L-alanyl-D-gamma-glutamyl-meso-2,6-diaminopimelate -> ADP + H+ + phosphate + UDP-N-acetylmuramoyl-L-alanyl-D-glutamyl-meso-2,6-diaminopimeloyl-D-alanyl-D-alanine in the cytosol. UDP-N-acetylmuramoyl-L-alanyl-D-glutamyl-meso-2,6-diaminopimeloyl-D-alanyl-D-alanine synthetase (EC 6.3.2.10), encoded by Latilactobacillus_curvatus_ELA204100__testmultiplegenomes.RAST.CDS.1932.
- Undecaprenyl phosphate + UDP-N-acetylmuramoyl-L-alanyl-D-glutamyl-meso-2,6-diaminopimeloyl-D-alanyl-D-alanine -> Undecaprenyl-diphospho-N-acetylmuramoyl-L-alanyl-D-glutamyl-meso-2,6-diaminopimeloyl-D-alanyl-D-alanine + UMP in the cytosol. phospho-N-acetylmuramoyl-pentapeptide-transferase (meso-2,6-diaminopimelate) (EC 2.7.8.13), encoded by Latilactobacillus_curvatus_ELA204100__testmultiplegenomes.RAST.CDS.830.
- UDP-N-acetyl-alpha-D-glucosamine(2-) + Undecaprenyl-diphospho-N-acetylmuramoyl-L-alanyl-D-glutamyl-meso-2,6-diaminopimeloyl-D-alanyl-D-alanine -> H+ + Undecaprenyl-diphospho-N-acetylmuramoyl-(N-acetylglucosamine)-L-ala-D-glu-meso-2,6-diaminopimeloyl-D-ala-D-ala + UDP in the cytosol. UDP-N-acetylglucosamine-N-acetylmuramyl-(pentapeptide)pyrophosphoryl-undecaprenol N-acetylglucosamine transferase (EC 2.4.1.227), encoded by Latilactobacillus_curvatus_ELA204100__testmultiplegenomes.RAST.CDS.828.
- ATP + Ammonium + Undecaprenyl-diphospho-N-acetylmuramoyl-(N-acetylglucosamine)-L-ala-D-glu-meso-2,6-diaminopimeloyl-D-ala-D-ala -> ADP + H+ + phosphate + Undecaprenyl-diphospho-N-acetylmuramoyl-(N-acetylglucosamine)-L-alanyl-D-glutaminyl-meso-2,6-diaminopimeloyl-D-alanyl-D-alanine in the cytosol. glutamine synthetase (uaagmda) (EC 6.3.1.2), encoded by Latilactobacillus_curvatus_ELA204100__testmultiplegenomes.RAST.CDS.270.
- Peptidoglycan polymer (n-1 subunits) + H+ + Undecaprenyl-diphospho-N-acetylmuramoyl-(N-acetylglucosamine)-L-ala-D-glu-meso-2,6-diaminopimeloyl-D-ala-D-ala -> Peptidoglycan polymer (n subunits) + CO2 + Undecaprenyl diphosphate in the cytosol. Peptidoglycan subunit synthesis, encoded by Latilactobacillus_curvatus_ELA204100__testmultiplegenomes.RAST.CDS.957 or Latilactobacillus_curvatus_ELA204100__testmultiplegenomes.RAST.CDS.586 or Latilactobacillus_curvatus_ELA204100__testmultiplegenomes.RAST.CDS.1114.
- H2O + Undecaprenyl diphosphate -> H+ + phosphate + Undecaprenyl phosphate in the cytosol. undecaprenyl-diphosphatase, encoded by Latilactobacillus_curvatus_ELA204100__testmultiplegenomes.RAST.CDS.155.
- UDP-N-acetyl-alpha-D-glucosamine(2-) + Undecaprenyl phosphate -> UMP + Undecaprenyl diphospho N-acetyl-glucosamine in the cytosol. UDP-N-acetylglucosamine:undecaprenylphosphate N-acetylglucosamine -1-phosphate transferase, encoded by Latilactobacillus_curvatus_ELA204100__testmultiplegenomes.RAST.CDS.1039.
- H2O + UDP-N-acetylmuramoyl-L-alanyl-D-gamma-glutamyl-meso-2,6-diaminopimelate-D-alanine -> D-alanine + UDP-N-acetylmuramoyl-L-alanyl-D-gamma-glutamyl-meso-2,6-diaminopimelate in the cytosol. UDP-N-acetylmuramoyl-L-alanyl-D-gamma-glutamyl-meso-2,6-diaminopimelate-D-alanine L,D-carboxypeptidase, encoded by Latilactobacillus_curvatus_ELA204100__testmultiplegenomes.RAST.CDS.787.

Genes: Latilactobacillus_curvatus_ELA204100__testmultiplegenomes.RAST.CDS.1039, Latilactobacillus_curvatus_ELA204100__testmultiplegenomes.RAST.CDS.1311, Latilactobacillus_curvatus_ELA204100__testmultiplegenomes.RAST.CDS.523, Latilactobacillus_curvatus_ELA204100__testmultiplegenomes.RAST.CDS.8, Latilactobacillus_curvatus_ELA204100__testmultiplegenomes.RAST.CDS.1130, Latilactobacillus_curvatus_ELA204100__testmultiplegenomes.RAST.CDS.1132, Latilactobacillus_curvatus_ELA204100__testmultiplegenomes.RAST.CDS.1131, Latilactobacillus_curvatus_ELA204100__testmultiplegenomes.RAST.CDS.1133, Latilactobacillus_curvatus_ELA204100__testmultiplegenomes.RAST.CDS.1220, Latilactobacillus_curvatus_ELA204100__testmultiplegenomes.RAST.CDS.1905, Latilactobacillus_curvatus_ELA204100__testmultiplegenomes.RAST.CDS.270, Latilactobacillus_curvatus_ELA204100__testmultiplegenomes.RAST.CDS.1904, Latilactobacillus_curvatus_ELA204100__testmultiplegenomes.RAST.CDS.1221, Latilactobacillus_curvatus_ELA204100__testmultiplegenomes.RAST.CDS.830, Latilactobacillus_curvatus_ELA204100__testmultiplegenomes.RAST.CDS.957, Latilactobacillus_curvatus_ELA204100__testmultiplegenomes.RAST.CDS.586, Latilactobacillus_curvatus_ELA204100__testmultiplegenomes.RAST.CDS.1114, Latilactobacillus_curvatus_ELA204100__testmultiplegenomes.RAST.CDS.234, Latilactobacillus_curvatus_ELA204100__testmultiplegenomes.RAST.CDS.1011, Latilactobacillus_curvatus_ELA204100__testmultiplegenomes.RAST.CDS.1756, Latilactobacillus_curvatus_ELA204100__testmultiplegenomes.RAST.CDS.19, Latilactobacillus_curvatus_ELA204100__testmultiplegenomes.RAST.CDS.97, Latilactobacillus_curvatus_ELA204100__testmultiplegenomes.RAST.CDS.1758, Latilactobacillus_curvatus_ELA204100__testmultiplegenomes.RAST.CDS.23, Latilactobacillus_curvatus_ELA204100__testmultiplegenomes.RAST.CDS.99, Latilactobacillus_curvatus_ELA204100__testmultiplegenomes.RAST.CDS.1932, Latilactobacillus_curvatus_ELA204100__testmultiplegenomes.RAST.CDS.828, Latilactobacillus_curvatus_ELA204100__testmultiplegenomes.RAST.CDS.829, Latilactobacillus_curvatus_ELA204100__testmultiplegenomes.RAST.CDS.941, Latilactobacillus_curvatus_ELA204100__testmultiplegenomes.RAST.CDS.254, Latilactobacillus_curvatus_ELA204100__testmultiplegenomes.RAST.CDS.155, Latilactobacillus_curvatus_ELA204100__testmultiplegenomes.RAST.CDS.787

Subsystem: Cell wall biosynthesis